One subsystem of Model Exported from COBRA Toolbox (CarolinSchulte/bacteroid-metabolism), a genome-scale metabolic model of an organism or community that the file does not name: 6 reactions and 11 genes.

1. acetyl-CoA acetyltransferase, EC 2.3.1.9
   2 Acetyl-CoA ⇌ CoA + Acetoacetyl-CoA  (cytosol_0)
   Genes: RL_RS23800
   Note: PhaA detected in bacteroid proteome

2. acetoacetyl-CoA reductase, EC 1.1.1.36
   NADP + (R)-3-Hydroxybutanoyl-CoA ⇌ NADPH + H+ + Acetoacetyl-CoA  (cytosol_0)
   Genes: RL_RS23795
   Note: PhaB detected in bacteroid proteome

3. poly-beta-hydroxybutyrate (PHB) synthesis, EC 2.3.1.-
   100 (R)-3-Hydroxybutanoyl-CoA → 100 CoA + Poly-beta-hydroxybutyrate  (cytosol_0)
   Genes: pRL100104 and RL_RS27925
   Note: Both proteins detected in bacteroid proteome; genes up-regulated 7-fold (phaC2) and 37-fold (phaE)

4. poly-beta-hydroxybutyrate (PHB) depolymerase
   100 H2O + Poly-beta-hydroxybutyrate → 100 H+ + 100 (R)-3-Hydroxybutanoate  (cytosol_0)
   Genes: RL_RS00085 and RL_RS07795

5. (R)-3-hydroxybutanoate dehydrogenase, EC 1.1.1.30
   NAD + (R)-3-Hydroxybutanoate ⇌ NADH + H+ + Acetoacetate  (cytosol_0)
   Genes: RL_RS18380 or RL_RS26715
   Note: Both proteins detected in bacteroid proteome

6. Acetoacetate:CoA ligase (AMP-forming), EC 6.2.1.16
   ATP + CoA + Acetoacetate → PPi + AMP + Acetoacetyl-CoA  (cytosol_0)
   Genes: RL_RS27985 or RL_RS25385 or RL_RS04025
   Note: acsA3 4-fold up-regulated in bacteroids

Genes: RL_RS23800, RL_RS27985, RL_RS25385, RL_RS04025, RL_RS18380, RL_RS26715, RL_RS23795, pRL100104, RL_RS27925, RL_RS00085, RL_RS07795

Subsystem: PHB metabolism